AGORA 1.03 Candidatus Nitrososphaera gargensis Ga9.2: Heme synthesis
Organism: Candidatus Nitrososphaera gargensis Ga9.2
5 reactions and 10 genes.

1. glutamate-1-semialdehyde aminotransferase, EC 5.4.3.8
   L-Glutamate 1-semialdehyde <-> 5-Amino-4-oxopentanoate  (cytosol)
   Genes: g.238840.CDS.2227 or g.238840.CDS.1786 or g.238840.CDS.3465 or g.238840.CDS.3130

2. Porphobilinogen Synthase, EC 4.2.1.24
   2 5-Amino-4-oxopentanoate -> 2 H2O + H+ + Porphobilinogen  (cytosol)
   Genes: g.238840.CDS.2903 or g.238840.CDS.2441

3. Hydroxymethylbilane Synthase, EC 2.5.1.61, 4.3.1.8
   H2O + 4 Porphobilinogen -> Hydroxymethylbilane + 4 Ammonium  (cytosol)
   Genes: g.238840.CDS.2932

4. Uroporphyrinogen-Iii Synthase, EC 4.2.1.75
   Hydroxymethylbilane -> H2O + Uroporphyrinogen III  (cytosol)
   Genes: g.238840.CDS.2556

5. Heme O synthase, EC 2.5.1.-
   Farnesyl diphosphate + H2O + Protoheme -> Heme O + Diphosphate  (cytosol)
   Genes: g.238840.CDS.1630 or g.238840.CDS.465